Cardiolipin Biosynthesis CL(20:4(5Z,8Z,11Z,14Z)/16:0/22:5(7Z,10Z,13Z,16Z,19Z)/22:5(4Z,7Z,10Z,13Z,16Z)) (SMP0029592, PW030469)

Organism: Homo sapiens
Category: Metabolic

Reactions and transport
1. NADH + Dihydroxyacetone phosphate + Hydrogen Ion => NAD + Glycerol 3-phosphate; catalysed by Glycerol-3-phosphate dehydrogenase [NAD(+)], cytoplasmic (GPD1)
2. Arachidonyl-CoA + Glycerol 3-phosphate => Coenzyme A + LPA(20:4(5Z,8Z,11Z,14Z)/0:0); catalysed by Glycerol-3-phosphate acyltransferase 1, mitochondrial (GPAM)
3. LPA(20:4(5Z,8Z,11Z,14Z)/0:0) + Palmityl-CoA => Coenzyme A + PA(20:4(5Z,8Z,11Z,14Z)/16:0); catalysed by 1-acyl-sn-glycerol-3-phosphate acyltransferase epsilon (AGPAT5)
4. Cytidine triphosphate + PA(20:4(5Z,8Z,11Z,14Z)/16:0) => Pyrophosphate + CDP-DG(20:4(5Z,8Z,11Z,14Z)/16:0); catalysed by Phosphatidate cytidylyltransferase 2 (CDS2); EC 2.7.7.41
5. Glycerol 3-phosphate + CDP-DG(20:4(5Z,8Z,11Z,14Z)/16:0) => Cytidine monophosphate + PGP(20:4(5Z,8Z,11Z,14Z)/16:0); catalysed by CDP-diacylglycerol--glycerol-3-phosphate 3-phosphatidyltransferase, mitochondrial (PGS1); EC 2.7.8.5
6. Water + PGP(20:4(5Z,8Z,11Z,14Z)/16:0) => PG(20:4(5Z,8Z,11Z,14Z)/16:0) + Phosphate; catalysed by Phosphatidylglycerophosphatase and protein-tyrosine phosphatase 1 (PTPMT1)
7. PG(20:4(5Z,8Z,11Z,14Z)/16:0) + CDP-DG(22:5(7Z,10Z,13Z,16Z,19Z)/22:5(4Z,7Z,10Z,13Z,16Z)) => CL(20:4(5Z,8Z,11Z,14Z)/16:0/22:5(7Z,10Z,13Z,16Z,19Z)/22:5(4Z,7Z,10Z,13Z,16Z)) + Cytidine monophosphate; catalysed by Cardiolipin synthase (CRLS1)

Linked pathways
Glycolysis via Dihydroxyacetone phosphate

Proteins
Phosphatidate cytidylyltransferase 2 (CDS2, O95674); Cardiolipin synthase (CRLS1, Q9UJA2); CDP-diacylglycerol--glycerol-3-phosphate 3-phosphatidyltransferase, mitochondrial (PGS1, Q32NB8); Glycerol-3-phosphate acyltransferase 1, mitochondrial (GPAM, Q9HCL2); Glycerol-3-phosphate dehydrogenase [NAD(+)], cytoplasmic (GPD1, P21695); Phosphatidylglycerophosphatase and protein-tyrosine phosphatase 1 (PTPMT1, Q8WUK0); 1-acyl-sn-glycerol-3-phosphate acyltransferase epsilon (AGPAT5, Q9NUQ2)

Metabolites
Arachidonyl-CoA; CDP-DG(20:4(5Z,8Z,11Z,14Z)/16:0); CDP-DG(22:5(7Z,10Z,13Z,16Z,19Z)/22:5(4Z,7Z,10Z,13Z,16Z)); CL(20:4(5Z,8Z,11Z,14Z)/16:0/22:5(7Z,10Z,13Z,16Z,19Z)/22:5(4Z,7Z,10Z,13Z,16Z)); Coenzyme A; Cytidine monophosphate; Cytidine triphosphate; Dihydroxyacetone phosphate; Glycerol 3-phosphate; Hydrogen Ion; LPA(20:4(5Z,8Z,11Z,14Z)/0:0); NAD; NADH; PA(20:4(5Z,8Z,11Z,14Z)/16:0); PG(20:4(5Z,8Z,11Z,14Z)/16:0); PGP(20:4(5Z,8Z,11Z,14Z)/16:0); Palmityl-CoA; Phosphate; Pyrophosphate; Water

Description
Cardiolipin (CL) is an important component of the inner mitochondrial membrane where it constitutes about 20% of the total lipid composition. It is essential for the optimal function of numerous enzymes that are involved in mitochondrial energy metabolism. (Wikipedia) Cardiolipin biosynthesis occurs mainly in the mitochondria, but there also exists an alternative synthesis route for CDP-diacylglycerol that takes place in the endoplasmic reticulum. This second route may supplement this pathway. All membrane-localized enzymes are coloured dark green in the image. First, dihydroxyacetone phosphate (or glycerone phosphate) from glycolysis is used by the cytosolic enzyme glycerol-3-phosphate dehydrogenase [NAD(+)] to synthesize sn-glycerol 3-phosphate. Second, the mitochondrial outer membrane enzyme glycerol-3-phosphate acyltransferase esterifies an acyl-group to the sn-1 position of sn-glycerol 3-phosphate to form 1-acyl-sn-glycerol 3-phosphate (lysophosphatidic acid or LPA). Third, the enzyme 1-acyl-sn-glycerol-3-phosphate acyltransferase converts LPA into phosphatidic acid (PA or 1,2-diacyl-sn-glycerol 3-phosphate) by esterifying an acyl-group to the sn-2 position of the glycerol backbone. PA is then transferred to the inner mitochondrial membrane to continue cardiolipin synthesis. Fourth, magnesium-dependent phosphatidate cytidylyltransferase catalyzes the conversion of PA into CDP-diacylglycerol. Fifth, CDP-diacylglycerol--glycerol-3-phosphate 3-phosphatidyltransferase synthesizes phosphatidylglycerophosphate (PGP). Sixth, phosphatidylglycerophosphatase and protein-tyrosine phosphatase dephosphorylates PGP to form phosphatidylglycerol (PG). Last, cardiolipin synthase catalyzes the synthesis of cardiolipin by transferring a phosphatidyl group from a second CDP-diacylglycerol to PG. It requires a divalent metal cation cofactor.

References
PMID 16678169, PMID 21173190, PMID 22409430, PMID 18238778, PMID 16460752, PMID 24549054, PMID 7772607, PMID 14702039, PMID 17974005